One subsystem of AGORA2 Staphylococcus epidermidis M0881, a genome-scale metabolic model of Staphylococcus epidermidis M0881, version 2.01: 8 reactions and 18 genes.

reaction | equation | compartment | EC | gene rule | PMID
S-Alkyl-L-cysteine S-oxide alkyl-sulfenate-lyase | S-Alkyl-L-cysteine S-oxide ⇌ 2-aminoacrylic acid + Alkyl sulfenate | cytosol | - | B467_RS00920 or WP_002455910.1 | -
Adenosine phosphosulfate reductase (Menaquinol) | Menaquinol 8 + Phosphoadenosine phosphosulfate → 2 H+ + Menaquinone 8 + adenosine 3,5-bismonophosphate(4-) + Sulfite | cytosol | 1.8.4.8 | 1213731.3.1924_12.peg | -
sulfite reductase (NADPH2) | 5 H+ + 3 NADPH + Sulfite → 3 H2O + Hydrogen sulfide + 3 NADP+ | cytosol | 1.8.1.2 | 1213731.3.1922_14.peg or 1213731.3.1923_15.peg | -
Thiosulfate thiol sulfurtransferase | 2 Reduced glutathione + thiosulfate(2-) ⇌ Oxidized glutathione + Hydrogen sulfide + Sulfite | cytosol | - | EQW00_RS09585 or EQW00_RS06155 or B467_RS07050 | -
thiol-containing-reductant:hydroperoxide oxidoreductase | 2 Aryl thiol + Hydroperoxide ⇌ H2O + alcohol + Oxidized thiol-containing reductant (R-S-S-R) | cytosol | - | bcp or WP_002469344.1 | -
S-Methyl-3-phospho-1-thio-D-glycerate phosphohydrolase | H2O + S-Methyl-3-phospho-1-thio-D-glycerate ⇌ H+ + S-Methyl-1-thio-D-glycerate + phosphate | cytosol | - | EQW00_RS03170 or EQW00_RS11025 or B467_RS04000 | -
AMP,sulfite:thioredoxin-disulfide oxidoreductase(adenosine-5-phosphosulfate-forming) | H2O + Phosphoadenosine phosphosulfate + Reduced thioredoxin → AMP + 2 H+ + phosphate + Sulfite + Oxidized thioredoxin | cytosol | 1.8.4.10 | B467_RS02720 and B467_RS02720 | -
Thioredoxin reductase (EC 1.8.1.9) | H+ + NADPH + Oxidized thioredoxin ⇌ NADP+ + Reduced thioredoxin | cytosol | 1.8.1.9 | trxB or ypdA or B467_RS07700 or B467_RS10670 | -

Genes: B467_RS00920, WP_002455910.1, 1213731.3.1924_12.peg, bcp, WP_002469344.1, EQW00_RS03170, EQW00_RS11025, B467_RS04000, B467_RS02720, 1213731.3.1922_14.peg, 1213731.3.1923_15.peg, trxB, ypdA, B467_RS07700, B467_RS10670, EQW00_RS09585, EQW00_RS06155, B467_RS07050

Subsystem: Sulfur metabolism